Exchange and demand reactions in an organism or community that the file does not name
Subsystem of gapfilled_cpd00016_c0 (C-CoMP-STC/GEM-mit1002), a genome-scale metabolic model of an organism or community that the file does not name. It holds 1299 reactions.

Boundary reactions, extracellular, both ways: H+; Fumarate; Succinate; Pb; PPi; L-Proline; Na+; Cd2+; Cbl; Inosine; L-Glutamate; Cytidine; Ca2+; Cu2+; Thymidine; (R)-3-Hydroxybutanoate; NH3; Ni2+; K+; Glycerol; Phosphate; Deoxyadenosine; Uridine; Palmitate; D-Glucose; Deoxycytidine; Carnitine; Xylose; L-Aspartate; L-Alanine; XAN; Allantoin; Heme; D-Alanine; Galactose; Cytosine; Glycine; Thiamin; Acetoacetate; Butyrate; L-Lactate; Zn2+; Sulfate; BET; Myristic acid; Mn2+; Guanosine; Hg2+; Vitamin B12; Choline; Uracil; ocdca; Adenine; Calomide; H2O; Mg; fe3; O2; Methanol; CO2; Enterobactin; Fe-enterochlin.
Boundary reactions, cytosol, leaves the system: S-Adenosyl-4-methylthio-2-oxobutanoate; Biomass; glycogen(n-1); 5'-Deoxyadenosine; p-Cresol; ABEE; 2-Amino-4-hydroxy-6-hydroxymethyl-7-8-dihydropteridinediphosphate; PPi; H+; Dihydropteroate; ATP; Glycine; gamma-Glutamylcysteine; ADP; Phosphate; GSH; Lipoamide; 2-Methyl-1-hydroxypropyl-TPP; TPP; S-(2-Methylpropionyl)-dihydrolipoamide; IMP; PRPP; HYXN; Acetyl-CoA; L-Serine; CoA; O-Acetyl-L-serine; CMP; CDP; Fumarate; UDP-N-acetylglucosamine; Undecaprenyl-diphospho-N-acetylmuramoyl-L-alanyl-D-glutamyl-meso-2-6-diaminopimeloyl-D-alanyl-D-alanine; UDP; Undecaprenyl-diphospho-N-acetylmuramoyl--N-acetylglucosamine-L-ala-D-glu-meso-2-6-diaminopimeloyl-D-ala-D-ala; H2O; Isochorismate; Pyruvate; 2,3-Dihydroxy-2,3-dihydrobenzoate; fa6; AMP; fa6coa; L-Glutamate; L-Cysteine; dCDP; dCTP; Oxaloacetate; CO2; Phosphoenolpyruvate; 2-Hydroxyethyl-ThPP; S-Acetyldihydrolipoamide; Maltose; D-Glucose; dTDP-4-oxo-6-deoxy-D-glucose; dTDP-4-oxo-L-rhamnose; Myristoyl-ACP; Myristoyl-CoA; ACP; 2'-Deoxy-5-hydroxymethylcytidine-5'-diphosphate; 2'-Deoxy-5-hydroxymethylcytidine-5'-triphosphate; DNA replication; H2; Ubiquinone-8; Ubiquinol-8; 1-deoxy-D-xylulose5-phosphate; 3-Amino-2-oxopropyl phosphate; Pyridoxine phosphate; Oxalosuccinate; 2-Oxoglutarate; (S)-3-Hydroxyisobutyryl-CoA; 3-Hydroxyisobutyrate; CDP-1,2-diisohexadecanoylglycerol; Diisohexadecanoylphosphatidylserine; N2-Succinyl-L-ornithine; N-Succinyl-L-glutamate 5-semialdehyde; NAD; Betaine aldehyde; NADH; BET; Diisohexadecanoylphosphatidylglycerophosphate; Diisohexadecanoylphosphatidylglycerol; gly-asp-L; L-Aspartate; GTP; Sulfate; GDP; APS; dCMP; Adenylosuccinate; Cytidine; CTP; 4-phosphopantothenate; (R)-4'-Phosphopantothenoyl-L-cysteine; UDP-glucose; UDPglucuronate; L-Glutamyl 5-phosphate; O2; Catechol; 2-Hydroxymuconic semialdehyde; 10-Formyltetrahydrofolate; 10-Formyl-THF-L-glutamate; N-Acetyl-L-glutamate; Deoxycytidine; Succinate; D-fructose-6-phosphate; D-fructose-1,6-bisphosphate; 1-Acyl-sn-glycero-3-phosphoethanolamine hexadec-9-enoyl; Glycerophosphoethanolamine; hexadecenoate; 3-Oxopropanoate; Pb; L-histidinol-phosphate; imidazole acetol-phosphate; UroporphyrinogenI; CoproporphyrinogenI; Dihydroneopterin; Glycolaldehyde; 6-hydroxymethyl dihydropterin; NH3; H2O2; 7,8-Dihydroneopterin 3'-triphosphate; Dihydroneopterin phosphate; AICAR; 5-Amino-4-imidazolecarboxyamide; Glycerol-3-phosphate; CDP-1,2-diisopentadecanoylglycerol; Diisopentadecanoylphosphatidylglycerophosphate; FADH2; FAD; fa4coa; 1-anteisopentadecanoyl-sn-glycerol 3-phosphate; 1-tetradecanoyl-sn-glycerol 3-phosphate; 1,2-ditetradecanoyl-sn-glycerol 3-phosphate; 1,2-diisohexadecanoyl-sn-glycerol 3-phosphate; 2,3-Dihydroxy-isovalerate; 3-Methyl-2-oxobutanoate; (R)-3-Hydroxyoctanoyl-[acyl-carrier protein]; (2E)-Octenoyl-[acp]; fa11coa; 1-isoheptadecanoyl-sn-glycerol 3-phosphate; D-Ribulose5-phosphate; Formate; 3-4-dihydroxy-2-butanone4-phosphate; 12-methyl-3-hydroxy-tetra-decanoyl-ACP; 12-methyl-trans-tetra-dec-2-enoyl-ACP; Glycerone-phosphate; 2-Phenylacetamide; PACT; LACT; Galactose; Quinolinate.
Boundary reactions, cytosol, leaves the system: Iminoaspartate; S-(Hydroxymethyl)glutathione; S-Formylglutathione; 5-Methylthioadenosine; Adenine; 5-Methylthio-D-ribose; CDP-1,2-diisotetradecanoylglycerol; Diisotetradecanoylphosphatidylserine; D-Arabinose5-phosphate; Bis(5'-adenosyl) pentaphosphate; 8-methyl-3-hydroxy-decanoyl-ACP; 8-methyl-trans-dec-2-enoyl-ACP; D-Erythrose4-phosphate; 4-Phosphoerythronate; two disacharide linked murein units, tetrapeptide corsslinked tetrapeptide (A2pm->D-ala) (middle of chain); two linked disacharide tetrapeptide murein units (uncrosslinked, middle of chain); 3-Oxo-2-methylpropanoate; Propionyl-CoA; Orotidylic acid; UMP; 4-Methyl-5--2-phosphoethyl-thiazole; 4-Amino-2-methyl-5-diphosphomethylpyrimidine; Thiamine phosphate; 2-dodecanoyl-sn-glycerol 3-phosphate; ddca; NADP; 5-Methyltetrahydrofolate; NADPH; 5-10-Methylenetetrahydrofolate; S-Adenosyl-homocysteine; 5-Methyltetrahydropteroyltri-L-glutamate; S-Adenosyl-L-methionine; Tetrahydropteroyltri-L-glutamate; dATP; Uridine; dADP; 1,2-Diacyl-sn-glycerol ditetradec-7-enoyl; 1,2-ditetradec-7-enoyl-sn-glycerol 3-phosphate; XAN; XTP; XMP; 1,2-Dianteisoheptadecanoyl-sn-glycerol; 1,2-dianteisoheptadecanoyl-sn-glycerol 3-phosphate; Octodecanoyl-ACP; strcoa; Indoleglycerol phosphate; Glyceraldehyde3-phosphate; indol; 1-dodecanoyl-sn-glycerol 3-phosphate; Maltopentaose; Glucose-1-phosphate; Maltotetraose; Lipid A disaccharide; Lipid IV(A); UDP-MurNAc; L-alanine-D-glutamate-meso-2,6-diaminoheptanedioate-D-alanine; UDP-N-acetylmuramoyl-L-alanyl-D-gamma-glutamyl-meso-2,6-diaminopimelate-D-alanine; 3-Deoxy-D-manno-octulosonate8-phosphate; Gly-Phe; L-Phenylalanine; 4-Phospho-L-aspartate; L-Proline; Na+; CDP-1,2-ditetradec-7-enoylglycerol; 3-Hydroxy-L-kynurenine; L-Alanine; 3-Hydroxyanthranilate; Pyridoxamine phosphate; Pyridoxal phosphate; 2-octadec-11-enoyl-sn-glycerol 3-phosphate; octadecenoate; cAMP; Butyryl-ACP; Malonyl-acyl-carrierprotein-; 3-Oxohexanoyl-[acp]; L-Histidine; Urocanate; Hexanoyl-CoA; 3-Oxooctanoyl-CoA; 5-methyl-3-hydroxy-hexanoyl-ACP; 5-methyl-trans-hex-2-enoyl-ACP; Cd2+; H2S2O3; trdrd; Acetate; Sulfite; trdox; L-Glutamine; L-Asparagine; 2-Methylbutyryl-CoA; Tiglyl-CoA; CDP-1,2-ditetradecanoylglycerol; phosphatidylserine ditetradecanoyl; 3-Carboxy-1-hydroxypropyl-ThPP; S-Succinyldihydrolipoamide; Hexadecenoyl-ACP; Cbl; CDP-1,2-dihexadec-9-enoylglycerol; phosphatidylserine dihexadec-9-enoyl; Glycerophosphoglycerol; Glycerol; 2-Isopropylmalate; H2CO3; Holo-[carboxylase]; Carboxybiotin-carboxyl-carrier protein; H2S; Shikimate; 3-phosphoshikimate; Nicotinate ribonucleotide; Nicotinate D-ribonucleoside; Prephenate; p-hydroxyphenylpyruvate; D-Mannose1-phosphate; GDP-mannose; 3-phosphoadenylylsulfate; Octanoyl-CoA; (2E)-Octenoyl-CoA; 3MOP; 2-Methyl-1-hydroxybutyl-TPP; LL-2,6-Diaminopimelate; meso-2,6-Diaminopimelate; Guanosine 3',5'-bis(diphosphate); L-alanylglycine; Nitrite; Menaquinone 8; Menaquinol 8; Inosine; Porphobilinogen; Hydroxymethylbilane; Acetylphosphate; Hexanoyl-ACP; 3-oxooctanoyl-acp; phosphatidylethanolamine ditetradecanoyl; 2-Acyl-sn-glycero-3-phosphoethanolamine dodecanoyl; Dephospho-CoA; 2-Deoxy-D-gluconate; 3-Dehydro-2-deoxy-D-gluconate; ITP; Phosphoribosyl-ATP; 7-methyl-3-hydroxy-octanoyl-ACP; 7-methyl-trans-oct-2-enoyl-ACP; 2-Demethylmenaquinone 8; 2-Demethylmenaquinol 8; 1,3-Bisphospho-D-glycerate; Inositol 1-phosphate; L-Inositol; S-Dihydroorotate; Orotate; 5-Dehydro-4-deoxy-D-glucuronate; 2,5-Diketo-3-deoxy-D-gluconate.
Boundary reactions, cytosol, leaves the system: UroporphyrinogenIII; phosphatidylserine dioctadecanoyl; phosphatidylethanolamine dioctadecanoyl; (S)-3-Hydroxybutyryl-CoA; Acetoacetyl-CoA; Undecaprenylphosphate; UDPMurAc(oyl-L-Ala-D-gamma-Glu-L-Lys-D-Ala-D-Ala); MurAc(oyl-L-Ala-D-gamma-Glu-L-Lys-D-Ala-D-Ala)-diphospho- undecaprenol; Ca2+; DAHP; 5-Dehydroquinate; ADPglucose; Dodecanoyl-ACP; (2E)-Dodecenoyl-[acp]; Cu2+; Cob(I)yrinate diamide; Triphosphate; Adenosyl cobyrinate diamide; Tetrahydrofolate; L-Argininosuccinate; L-Arginine; Lauroyl-CoA; L-Histidinol; 1-octadec-11-enoyl-sn-glycerol 3-phosphate; Homogentisate; 4-Maleylacetoacetate; CDP-1,2-dianteisopentadecanoylglycerol; Dianteisopentadecanoylphosphatidylserine; (2E)-Dodecenoyl-CoA; GMP; Guanosine; dTDPglucose; Riboflavin; Reduced riboflavin; L-2-Lysophosphatidylethanolamine; UTP; Acetaldehyde; 2-C-methyl-D-erythritol4-phosphate; N-Acetyl-L-aspartate; Selenomethionine; Se-Adenosylselenomethionine; (R)-3-Hydroxybutanoyl-[acyl-carrier protein]; But-2-enoyl-[acyl-carrier protein]; 2,5-Diamino-6-(5'-triphosphoryl-3',4'-trihydroxy-2'-oxopentyl)- amino-4-oxopyrimidine; 4-(Phosphonooxy)-threonine; 2-Amino-3-oxo-4-phosphonooxybutyrate; Thymidine; TTP; dTDP; 2-methyl-3-hydroxy-butyryl-CoA; 2-Methylacetoacetyl-CoA; Chorismate; Anthranilate; Palmitoyllipoteichoic acid (n=24), linked, unsubstituted; Palmitoyllipoteichoic acid (n=24), linked, N-acetyl-D-glucosamine; gly-pro-L; dGTP; dGDP; Phosphatidylglycerophosphate dihexadec-9-enoyl; Phosphatidylglycerol dihexadec-9-enoyl; dGMP; Deoxyguanosine; fa4; Acetoacetyl-ACP; 2-Acyl-sn-glycero-3-phosphoethanolamine (n-C16:0); Palmitate; 3-Oxooctodecanoyl-ACP; 3-Hydroxyoctodecanoyl-ACP; (R)-3-Hydroxybutanoate; L-Histidinal; D-Ribulose 1,5-bisphosphate; 1,2-diisotetradecanoyl-sn-glycerol 3-phosphate; Dianteisopentadecanoylphosphatidylglycerophosphate; L-3-Cyanoalanine; gamma-Glutamyl-beta-cyanoalanine; 1-Acyl-sn-glycero-3-phosphoglycerol hexadec-9-enoyl; N-Acetyl-D-glucosamine(anhydrous)N-Acetylmuramyl-tetrapeptide; N-Acetyl-D-glucosamine; 1,6-anhydrous-N-Acetylmuramyl-tetrapeptide; 2-Acyl-sn-glycero-3-phosphoglycerol dodecanoyl; (R)-3-Hydroxyacyl-[acyl-carrier protein]; 2,5-Diamino-6-(5'-phosphoribosylamino)-4-pyrimidineone; Dihydrolipoamide; Isobutyryl-CoA; beta-D-Glucose 6-phosphate; L-Lactate; Phenylpyruvate; 2-Hydroxyphenylacetate; Ni2+; 1-hexadecanoyl-sn-glycerol 3-phosphate; O-Succinyl-L-homoserine; Homocysteine; HMA; (2E)-Tetradecenoyl-[acp]; Formamidopyrimidine nucleoside triphosphate; 2,5-Diaminopyrimidine nucleoside triphosphate; Octadecanoyl-ACP; 1-octadecanoyl-sn-glycerol 3-phosphate; 1,2-Diisopentadecanoyl-sn-glycerol; 1,2-diisopentadecanoyl-sn-glycerol 3-phosphate; 2-Methylcitrate; Glycerophosphocholine; Choline; Glyoxalate; Anteisopentadecanoyllipoteichoic acid (n=24), linked, unsubstituted; Anteisopentadecanoyllipoteichoic acid (n=24), linked, N-acetyl-D-glucosamine; CDP-1,2-dihexadecanoylglycerol; Phosphatidylglycerophosphate dihexadecanoyl; O-Acetyl-L-homoserine; K+; Decanoyl-ACP; 3-oxododecanoyl-acp; (S)-Hydroxydecanoyl-CoA; (2E)-Decenoyl-CoA; 2-Octaprenyl-3-methyl-5-hydroxy-6-methoxy-1,4-benzoquinone; HMG-CoA; 3-Methylglutaconyl-CoA; 5-10-Methenyltetrahydrofolate; hexadecanoyl-acp; Palmitoyl-CoA; 1,2-Diacyl-sn-glycerol dioctadec-11-enoyl; 1,2-dioctadec-11-enoyl-sn-glycerol 3-phosphate; KDO; L-Aspartate4-semialdehyde; Dihydrodipicolinate; 1,2-Diacyl-sn-glycerol dihexadecanoyl; 1,2-dihexadecanoyl-sn-glycerol 3-phosphate; (S)-3-Hydroxydodecanoyl-CoA; Glycerate; Tartronate semialdehyde; Gly-Tyr; L-Tyrosine; CDP-1,2-dioctadec-11-enoylglycerol; Phosphatidylglycerophosphate dioctadec-11-enoyl; 1-Pyrroline-5-carboxylate; 2-octadecanoyl-sn-glycerol 3-phosphate; ocdca; fa3coa; 1-isopentadecanoyl-sn-glycerol 3-phosphate; 3-oxotetradecanoyl-acp; Urate; Isocitrate; Isopentenyldiphosphate; all-trans-Hexaprenyl diphosphate; all-trans-Heptaprenyl diphosphate; N-Carbamoyl-L-aspartate; L-Methionine; Aminoacetone; 2-Oxopropanal; Succinyl-CoA.
Boundary reactions, cytosol, leaves the system: L-Homoserine; Guanosine 5'-triphosphate,3'-diphosphate; L-Malate; 2-Acyl-sn-glycero-3-phosphoethanolamine octadec-11-enoyl; IDP; tRNA-Glu; L-Glutamyl-tRNA-Glu; Heme; Farnesyldiphosphate; hemeO; Methylisocitrate; 3-Methyl-1-hydroxybutyl-TPP; S-(3-Methylbutanoyl)-dihydrolipoamide-E; FMN; Sedoheptulose 1,7-bisphosphate; Undecaprenyl-diphospho-N-acetylmuramoyl-(N-acetylglucosamine)-L-alanyl-D-glutamyl-L-lysyl-D-alanyl-D-alanine; Undecaprenyl-diphospho-N-acetylmuramoyl-(N-acetylglucosamine)-L-alanyl-D-glutaminyl-L-lysyl-D-alanyl-D-alanine; 5-Aminolevulinate; Malonyl-CoA; 1,2-dioctadecanoyl-sn-glycerol 3-phosphate; Gly-Gln; Benzamide; Benzoate; Phosphopantetheine; Deoxyadenosine; 1,6-anhydrous-N-Acetylmuramate; MurNAc 6-phosphate; Phosphoribosyl-AMP; phosphoribosylformiminoaicar-phosphate; 2-Keto-3-deoxy-6-phosphogluconate; Precorrin 2; Sirohydrochlorin; 2-Acyl-sn-glycero-3-phosphoethanolamine tetradecanoyl; Myristic acid; L-Isoleucine; 11-methyl-3-hydroxy-dodecanoyl-ACP; 11-methyl-trans-dodec-2-enoyl-ACP; Tetrahydrobiopterin; Dihydrobiopterin; (S)-3-Hydroxyhexadecanoyl-CoA; (2E)-Hexadecenoyl-CoA; Mevalonic acid; D-Glucosamine phosphate; 2,3-Dihydroxy-3-methylvalerate; (R)-3-Hydroxy-3-methyl-2-oxopentanoate; 4--1-D-Ribitylamino-5-aminouracil; 6-7-Dimethyl-8--1-D-ribityllumazine; Diisohexadecanoylphosphatidylethanolamine; S-Ribosylhomocysteine; ala-L-Thr-L; L-Threonine; 6-methyl-3-hydroxy-octanoyl-ACP; 6-methyl-trans-oct-2-enoyl-ACP; D-Alanine; D-Glutamate; 2-Oxobutyrate; 2-Acyl-sn-glycero-3-phosphoethanolamine (n-C18:0); L-Glutamate1-semialdehyde; ribose-5-phosphate; RNA transcription; 3-Dehydroshikimate; (2E)-Decenoyl-[acp]; Acrylyl-CoA; 2-Octaprenyl-3-methyl-5-hydroxy-6-methoxy-1,4-benzoquinol; D-Tagatose 6-phosphate; D-Tagatose 1,6-biphosphate; 4-Guanidinobutanamide; 4-Guanidinobutanoate; Xanthosine; D-Ribose; 5-Phosphoribosylamine; 2-phospho-4--cytidine5-diphospho-2-C-methyl-D-erythritol; 2-C-methyl-D-erythritol2-4-cyclodiphosphate; (R)-3-hydroxy-cis-dodec-5-enoyl-[acyl-carrier protein]; trans-3-cis-5-dodecenoyl-[acyl-carrier protein]; Hydroxypyruvate; CDP-1,2-dioctadecanoylglycerol; phosphoribulosylformimino-AICAR-phosphate; CDP-1,2-dianteisoheptadecanoylglycerol; Dianteisoheptadecanoylphosphatidylserine; R-3-hydroxypalmitoyl-acyl-carrierprotein-; 3-oxohexadecanoyl-acp; N-Acetyl-D-glucosamine 6-phosphate; apo-ACP; 2-keto-3-deoxygluconate; HCN; Thiocyanate; 4-Imidazolone-5-propanoate; N-Formimino-L-glutamate; Adenosine; L-Valine; D-Lactate; two linked disacharide pentapeptide and tetrapeptide murein units (uncrosslinked, middle of chain); Biotinyl-5-AMP; Apo-[carboxylase]; Glycogen; 1-Acyl-sn-glycero-3-phosphoglycerol octadecanoyl; Deoxyuridine; dUMP; (R)-3-hydroxy-cis-vacc-11-enoyl-[acyl-carrier protein]; trans-3-cis-11-vacceoyl-[acyl-carrier protein]; Gly-Cys; 1-tetradec-7-enoyl-sn-glycerol 3-phosphate; tetradecenoate; Cytochrome c2+; Cytochrome c3+; 4-Hydroxybenzoate; Solanesyl diphosphate; Nonaprenyl-4-hydroxybenzoate; applipoprotein; phosphatidylethanolamine dihexadecanoyl; Lipoprotein; 1,2-didodecanoyl-sn-glycerol 3-phosphate; CDP-1,2-didodecanoylglycerol; 2-hexadec-9-enoyl-sn-glycerol 3-phosphate; O2-; 14-methyl-3-hydroxy-hexa-decanoyl-ACP; 14-methyl-trans-hexa-dec-2-enoyl-ACP; D-3-Hydroxydodecanoyl-[acp]; 3-Oxoadipate; 3-Oxoadipyl-CoA; Agmatine; CoproporphyrinogenIII; ProtoporphyrinogenIX; beta-D-Glucose 1-phosphate; Aminoacetaldehyde; Carnitine; Toxopyrimidine; 4-Amino-5-phosphomethyl-2-methylpyrimidine; Xylose; Acetyl-maltose; Ala-Gln; UDP-2,3-bis(3-hydroxytetradecanoyl)glucosamine; Lipid X; Mercaptopyruvate; Phosphatidylglycerol dihexadecanoyl; 2-Acyl-sn-glycero-3-phosphoglycerol hexadecanoyl; Maltohexaose; Nicotinamide ribonucleotide; N-Ribosylnicotinamide; Ala-Leu; L-Leucine; dUTP; dUDP; O-Phospho-L-homoserine; N2-Succinyl-L-arginine; L-Lysine; L-beta-Lysine; 4--cytidine5-diphospho-2-C-methyl-D-erythritol; phosphatidylserine didodecanoyl.
Boundary reactions, cytosol, leaves the system: phosphatidylethanolamine didodecanoyl; 3-Phosphoglycerate; gly-glu-L; Inositol 3-phosphate; D-Galacturonate; D-Tagaturonate; 5-O--1-Carboxyvinyl-3-phosphoshikimate; 15-methyl-3-hydroxy-hexa-decanoyl-ACP; 15-methyl-trans-hexa-dec-2-enoyl-ACP; Geranoyl-CoA; Isohexenyl-glutaconyl-CoA; fa12; fa12coa; UDP-galactose; AppppA; BIOT; tRNA(Pro); L-Prolyl-tRNA(Pro); 1-Acyl-sn-glycero-3-phosphoethanolamine tetradecanoyl; Neu5Ac; N-Acetyl-D-mannosamine; Protein biosynthesis; Tetradecenoyl-CoA; n-acetylglutamyl-phosphate; Dianteisopentadecanoylphosphatidylethanolamine; Decanoyl-CoA; UDP-N-acetylmuramoyl-L-alanyl-D-glutamate; UDP-N-acetylmuramoyl-L-alanyl-D-gamma-glutamyl-meso-2-6-diaminopimelate; dTMP; (R)-3-hydroxy-cis-palm-9-eoyl-[acyl-carrier protein]; trans-3-cis-9-palmitoleoyl-[acyl-carrier protein]; GDP-L-rhamnose; GDP-4-oxo-L-rhamnose; phosphatidylethanolamine dihexadec-9enoyl; 4-Oxobutanoate; Oxopent-4-enoate; 1-Hydroxy-2-methyl-2-butenyl 4-diphosphate; DMAPP; Phosphatidylglycerophosphate dioctadecanoyl; Phosphatidylglycerol dioctadecanoyl; L-Kynurenine; 2-Acyl-sn-glycero-3-phosphoglycerol octadecanoyl; Oxalate; Phosphatidylglycerophosphate ditetradec-7-enoyl; Phosphatidylglycerol ditetradec-7-enoyl; 1-Acyl-sn-glycero-3-phosphoglycerol tetradec-7-enoyl; Allantoin; (R)-3-Hydroxydecanoyl-[acyl-carrier protein]; 3-oxodecanoyl-acp; D-erythro-imidazol-glycerol-phosphate; Diisoheptadecanoylphosphatidylglycerophosphate; Diisoheptadecanoylphosphatidylglycerol; 1,2-dihexadec-9-enoyl-sn-glycerol 3-phosphate; Guanine; Imidazole acetaldehyde; 4-Imidazoleacetate; 1,2-dianteisopentadecanoyl-sn-glycerol 3-phosphate; D-3-Hydroxyhexanoyl-[acp]; 6-Phospho-D-gluconate; 5-Formyltetrahydrofolate; L-Tryptophan; 5'-Phosphoribosyl-4-carboxy-5-aminoimidazole; SAICAR; N-Acetyl-D-glucosamine(anhydrous)N-Acetylmuramyl-tripeptide; L-alanine-D-glutamate-meso-2,6-diaminoheptanedioate; N-Acetyl-D-glucosamine(anhydrous)N-Acetylmuramic acid; trans,trans,cis-Geranylgeranyl diphosphate; Glutaryl-CoA; Crotonyl-CoA; D-Xylulose5-phosphate; 3-Isopropylmalate; 2-Isopropylmaleate; 2-isopropyl-3-oxosuccinate; 1,2-Diisohexadecanoyl-sn-glycerol; 2-Acyl-sn-glycero-3-phosphoglycerol tetradec-7-enoyl; Butyryl-CoA; Propionyl phosphate; Uracil; 1,2-Diacyl-sn-glycerol dioctadecanoyl; Gly-Leu; 2-hexadecanoyl-sn-glycerol 3-phosphate; Acetyl-ACP; L-Methionine S-oxide; Amylotriose; Undecaprenyl-diphospho-N-acetylmuramoyl-(N-acetylglucosamine)-L-alanyl-gamma-D-glutamyl-L-lysyl-D-alanyl-D-alanine; Undecaprenyl-diphospho-N-acetylmuramoyl-(N-acetylglucosamine)-L-alanyl-D-isoglutaminyl-L-lysyl-D-alanyl-D-alanine; Carbamoylphosphate; Adenosine 3-5-bisphosphate; Glycerone; S-(2-Methylbutanoyl)-dihydrolipoamide-E; UDP-N-acetylmuramoyl-L-alanine; FAICAR; 2-Phospho-D-glycerate; ala-L-glu-L; Protocatechuate; Hexadecenoyl-CoA; Cytosine; 5-phosphoribosyl-5-carboxyaminoimidazole; Cys-Gly; 2-Acyl-sn-glycero-3-phosphoglycerol tetradecanoyl; N-Formyl-GAR; GAR; Diisopentadecanoylphosphatidylserine; Diisopentadecanoylphosphatidylethanolamine; ala-L-asp-L; Inositol 4-phosphate; 2-Octaprenyl-3-methyl-6-methoxy-1,4-benzoquinone; Formamide; UDP-3-O-(beta-hydroxymyristoyl)-D-glucosamine; Methacrylyl-CoA; D-erythro-3-Methylmalate; ADPribose; 3-Oxodecanoyl-CoA; 4MOP; D-Fructose; (3S)-3-Hydroxyadipyl-CoA; Octanoyl-ACP; 1-Acyl-sn-glycero-3-phosphoethanolamine dodecanoyl; L-Lactaldehyde; 3-Hydroxy-3-(4-methylpent-3-en-1-yl)glutaryl-CoA; 7-Methyl-3-oxo-6-octenoyl-CoA; 8-Amino-7-oxononanoate; 7-8-Diaminononanoate; N-Succinyl-L-glutamate; Octadecenoyl-ACP; Dianteisopentadecanoylphosphatidylglycerol; N-5-phosphoribosyl-anthranilate; 1-(2-carboxyphenylamino)-1-deoxyribulose 5-phosphate; Ethanol; 13-methyl-3-hydroxy-tetra-decanoyl-ACP; 13-methyl-trans-tetra-dec-2-enoyl-ACP; phosphoserine; Thiamin; 1,2-Diisoheptadecanoyl-sn-glycerol; 1,2-diisoheptadecanoyl-sn-glycerol 3-phosphate; fa1coa; 1-isotetradecanoyl-sn-glycerol 3-phosphate; gamma-Glutamyl-3-aminopropiononitrile; R-3-Hydroxyoctadecanoyl-acyl-carrierprotein-; trans-octadec-2-enoyl-[acyl-carrier protein]; Acetoacetate; Fumarylacetoacetate; Dianteisoheptadecanoylphosphatidylglycerophosphate; Dianteisoheptadecanoylphosphatidylglycerol; 3-Oxopalmitoyl-CoA; Precorrin 1; 2-Oxo-3-hydroxy-4-phosphobutanoate; N-Carbamoylputrescine; Putrescine; phosphatidylserine dihexadecanoyl.
Boundary reactions, cytosol, leaves the system: 10-methyl-3-hydroxy-dodecanoyl-ACP; 10-methyl-trans-dodec-2-enoyl-ACP; 2-Acyl-sn-glycero-3-phosphoglycerol octadec-11-enoyl; (2E)-Hexenoyl-[acp]; Deamido-NAD; Isovaleryl-CoA; Dimethylacryloyl-CoA; Phosphatidylglycerophosphate ditetradecanoyl; Phosphatidylglycerol ditetradecanoyl; 5-Amino-6--5-phosphoribosylaminouracil; 2-Octaprenyl-6-methoxy-1,4-benzoquinol; 2-Octaprenyl3-methyl-6-methoxy- 1,4-benzoquinol; Isopentadecanoyllipoteichoic acid (n=24), linked, unsubstituted; Isopentadecanoyllipoteichoic acid (n=24), linked, N-acetyl-D-glucosamine; Propionyladenylate; UppppU; 1-Acyl-sn-glycero-3-phosphoglycerol hexadecanoyl; Butyrate; NO; Nitrate; (S)-Hydroxyoctanoyl-CoA; 1-isohexadecanoyl-sn-glycerol 3-phosphate; 6-phospho-D-glucono-1-5-lactone; Oxidized glutathione; UDP-3-O-(beta-hydroxymyristoyl)-N-acetylglucosamine; Farnesylfarnesylgeraniol; 3-Octaprenyl-4-hydroxybenzoate; Sedoheptulose7-phosphate; 1,2-Dianteisopentadecanoyl-sn-glycerol; PAN; 1,6-anhydrous-N-Acetylmuramyl-tripeptide; L-Methionine (R)-S-oxide; Aminoethanol; CMP-KDO; 3-Oxododecanoyl-CoA; 4-Hydroxy-L-threonine; D-Altronate; Cobinamide; Adenosyl cobinamide; 4-Hydroxy-2-oxoglutarate; UDP-N-acetylglucosamine enolpyruvate; Zn2+; 9-methyl-3-hydroxy-decanoyl-ACP; 9-methyl-trans-dec-2-enoyl-ACP; N-Pantothenoylcysteine; D-mannose-6-phosphate; 2-Acyl-sn-glycero-3-phosphoethanolamine tetradec-7-enoyl; deoxyribose-5-phosphate; Thyminose; 1-Acyl-sn-glycero-3-phosphoethanolamine hexadecanoyl; Lipoylprotein; S-Aminomethyldihydrolipoylprotein; Oxidizedferredoxin; Reducedferredoxin; Diisotetradecanoylphosphatidylethanolamine; Mn2+; (2E)-Tetradecenoyl-CoA; Melibiose; Propionate; fa1; Geranylgeranyl diphosphate; pendp; Melitose; Sucrose; Phosphatidylglycerophosphate didodecanoyl; Phosphatidylglycerol didodecanoyl; 5'-Phosphoribosylformylglycinamidine; AIR; 4-Hydroxy-2-oxovalerate; 1-Acyl-sn-glycero-3-phosphoglycerol dodecanoyl; Hg2+; trans-Octodec-2-enoyl-ACP; 2-tetradecanoyl-sn-glycerol 3-phosphate; Diisotetradecanoylphosphatidylglycerophosphate; Diisotetradecanoylphosphatidylglycerol; CDP-1,2-diisoheptadecanoylglycerol; Diisoheptadecanoylphosphatidylserine; Undecaprenyl diphospho N-acetyl-glucosamine; Hg; phosphatidylserine dioctadec-11-enoyl; Ala-Ala; UDP-N-acetylmuramoyl-L-alanyl-gamma-D-glutamyl-L-lysine; glutaredoxin (reduced); glutaredoxin (oxidized); ADC; Lauroyl-KDO2-lipid IV(A); kdo2-lipid iva; Calomide; (S)-Hydroxyhexanoyl-CoA; 3-Oxohexanoyl-CoA; 2-Phosphoglycolate; Glycolate; Fe2+; fe3; Chitobiose; 4a-Hydroxytetrahydrobiopterin; Glycerophosphoserine; dAMP; D-glucose-6-phosphate; Tetradecenoyl-ACP; 2-Octaprenylphenol; 1-anteisoheptadecanoyl-sn-glycerol 3-phosphate; Peptide-L-methionine; Peptide-L-methionine (R)-S-oxide; D-Mannonate; D-Fructuronate; 4-Aminobutanal; GABA; fa11; Ala-His; 3-Phosphonooxypyruvate; D-Galactose 1-phosphate; Dianteisoheptadecanoylphosphatidylethanolamine; Dihydrolipolprotein; KDO-lipid IV(A); Gly-Met; (2E)-Hexadecenoyl-[acp]; 4-methyl-3-hydroxy-hexanoyl-ACP; 4-methyl-trans-hex-2-enoyl-ACP; 1-Acyl-sn-glycero-3-phosphoethanolamine tetradec-7-enoyl; Pantoate; 2-Dehydropantoate; cis-Aconitate; D-Glucosamine1-phosphate; N-Acetyl-D-glucosamine1-phosphate; Stearoyllipoteichoic acid (n=24), linked, unsubstituted; Stearoyllipoteichoic acid (n=24), linked, N-acetyl-D-glucosamine; fa3; Siroheme; L-2-Amino-acetoacetate; Dethiobiotin; N-Acetyl-D-galactosamine 6-phosphate; D-Galactosamine 6-phosphate; Stachyose; phosphatidylserine ditetradec-7-enoyl; phosphatidylethanolamine ditetradec-7-enoyl; dTDP-rhamnose; D-Glyceraldehyde; 1-hexadec-9-enoyl-sn-glycerol 3-phosphate; TRHL; 1-Acyl-sn-glycero-3-phosphoglycerol tetradecanoyl; Isohexadecanoyllipoteichoic acid (n=24), linked, unsubstituted; Isohexadecanoyllipoteichoic acid (n=24), linked, N-acetyl-D-glucosamine; Citrulline; 2-tetradec-7-enoyl-sn-glycerol 3-phosphate; (R)-3-Hydroxybutanoyl-CoA; three disacharide linked murein units (tetrapeptide crosslinked tetrapeptide (A2pm->D-ala) & tetrapeptide corsslinked tetrapeptide (A2pm->D-ala)) (middle of chain); three disacharide linked murein units (tetrapeptide crosslinked tetrapeptide (A2pm->D-ala), one uncrosslinked tetrapaptide) (middle of chain); two disacharide linked murein units, pentapeptide crosslinked tetrapeptide (A2pm->D-ala) (middle of chain); 1,2-Diacyl-sn-glycerol didodecanoyl.
Boundary reactions, cytosol, leaves the system: Dihydrofolate; Folate; 2-Oxo-3-hydroxyisovalerate; L-Rhamnose; L-Rhamnulose; cis-2-Methylaconitate; (S)-3-Hydroxytetradecanoyl-CoA; met-L-ala-L; 2-Octaprenyl-6-hydroxyphenol; Acetol; XDP; L-Glutamate5-semialdehyde; Acrylate; Acrylamide; Cyanate; Carbamate; GppppG; 5-Hydroxyisourate; 5-Hydroxy-2-oxo-4-ureido-2,5-dihydro-1H-imidazole-5-carboxylate; Tartrate; Palmitoyl-ACP; Geranyldiphosphate; Vitamin B12; Undecaprenyl-diphospho-N-acetylmuramoyl-(N-acetylglucosamine)-L-alanyl-D-glutaminyl-meso-2,6-diaminopimeloyl-D-alanyl-D-alanine; Citrate; phosphatidylethanolamine dioctadec-11-enoyl; UDP-N-acetylmuramoyl-L-alanyl-D-glutamyl-6-carboxy-L-lysyl-D-alanyl- D-alanine; beta-D-Glucose; Peptidoglycan polymer (n-1 subunits); Bactoprenyl diphosphate; Peptidoglycan polymer (n subunits); 2-Acyl-sn-glycero-3-phosphoethanolamine hexadec-9-enoyl; Pantetheine; dITP; dIMP; dIDP; beta-Alanine; 3-Aminopropanal; (2E)-Hexenoyl-CoA; 4-Nitrophenyl phosphate; PNP; Diisoheptadecanoylphosphatidylethanolamine; (R)-3-hydroxy-cis-myristol-7-eoyl-[acyl-carrier protein]; trans-3-cis-7-myristoleoyl-[acyl-carrier protein]; Deoxyinosine; L-Rhamnulose 1-phosphate; Acetamide; Pimeloyl-CoA; Decanoate; tetrahydrodipicolinate; N-Succinyl-L-2-amino-6-oxopimelate; 2-Acetamido-5-oxopentanoate; Indole-3-acetamide; Indoleacetate; Propanal; Optal; Phosphatidylglycerol dioctadec-11-enoyl; Myristoyllipoteichoic acid (n=24), linked, unsubstituted; Myristoyllipoteichoic acid (n=24), linked, N-acetyl-D-glucosamine; Protein dithiol; Protein disulfide; Cystathionine; Allophanate; Diisopentadecanoylphosphatidylglycerol; 2-Aceto-2-hydroxybutanoate; 1-Acyl-sn-glycero-3-phosphoglycerol octadec-11-enoyl; L-Lyxulose; L-Lyxose; Glucuronate; 1,2-Diisotetradecanoyl-sn-glycerol; N-Formylkynurenine; Protoporphyrin; 3-Oxotetradecanoyl-CoA; ALCTT; (R)-S-Lactoylglutathione; 5-Amino-6--5-phosphoribitylaminouracil; 3-oxoadipate-enol-lactone; gly-asn-L; Isotetradecanoyllipoteichoic acid (n=24), linked, unsubstituted; Isotetradecanoyllipoteichoic acid (n=24), linked, N-acetyl-D-glucosamine; Ornithine; 2-Acyl-sn-glycero-3-phosphoglycerol hexadec-9-enoyl; Octadecenoyl-CoA; Pretyrosine; 1,2-Diacyl-sn-glycerol ditetradecanoyl; THF-L-glutamate; Maltoheptaose; N-Succinyl-L-2,6-diaminopimelate; 2-Octaprenyl-6-methoxyphenol; 1,2-Diacyl-sn-glycerol dihexadec-9-enoyl; Manninotriose; 3-Ketoglutaryl-ACP-methyl-ester; 3-Hydroxyglutaryl-ACP-methyl-ester; alpha-L-Rhamnose; beta-L-Rhamnose; (2R,5Z)-4-methyl-5-[2-(phosphonatooxy)ethylidene]-2,5-dihydro-1,3-thiazole-2-carboxylate; O-[S-(6-methoxycarbonylhexanoyl)pantetheine-4'-phosphoryl]-L-serine(1-) residue; Methanol; 7-Hydroxy-7-oxoheptanoyl-[acyl-carrier protein]; 8-amino-2,12,12-trihydroxy-4,4a,5a,6,9,10,11,11a,12,12a-decahydro-[1,3,2]dioxaphosphinino[4',5':5,6]pyrano[3,2-g]pteridine 2-oxide; Thiocarboxylated-MPT-synthases; Molybdopterin; C-terminal Gly-Gly residue; MPT-Synthases [c0]; Carboxyadenylated-MPT-synthases; A(H2); an oxidized electron carrier; (8S)-3',8-cyclo-7,8-dihydroguanosine 5'-triphosphate; Enoylpimeloyl-ACP-methyl-esters; (2S,4S)-4-Hydroxy-2,3,4,5-tetrahydrodipicolinate; 3-hydroxypimeloyl-ACP-methyl-esters; Molybdate; 5'-O-{[({[(5aR,8R,9aR)-2-amino-4-oxo-6-sulfanyl-7-sulfido-3,5,5a,8,9a,10-hexahydro-4H-pyrano[3,2-g]pteridin-8-yl]methoxy}phosphinato)oxy]phosphinato}adenosine; Mo-molybdopterin; Iminoglycine; C-terminal Gly-NH-CH(2)-C(O)SH residue; Enoylglutaryl-ACP-methyl-esters; Glutaryl-ACP-methyl-esters; Reduced-Flavoproteins; Cbi(II); Oxidized-Flavoproteins; bis(molybdenum cofactor); bis(guanylyl molybdopterin) cofactor; 4-O-Phospho-alpha-Kdo-(2->6)-lipid IVA; (2S)-2-amino-5-[(3-aminopropyl)amino]pentanoate; Spermidine; cis-3-Decenoyl-[acyl-carrier protein]; MCD; Malonyl-acp-methyl-ester; 2,5-diamino-6-ribitylamino-4(3H)-pyrimidinone 5'-phosphate; CO; FMNH2; DMAP; 3,3,4,5-tetramethyl-7-[(2S,3S,4R)-2,3,4-trihydroxy-5-(phosphonatooxy)pentyl]-2,3-dihydro-1H,7H-naphtho[1,8-fg]pteridine-9,11(8H,10H)-dione; 3-Ketopimeloyl-ACP-methyl-esters; Allysine; Adenylated-ThiS-Proteins; (S)-(+)-allantoin; MGD; 2-(2-Carboxy-4-methylthiazol-5-yl)ethyl phosphate; Cytochrome-C-red; Cytochrome-C-ox; Hydracrylic acid; Base Q; 7-Cyano-7-deazaguanine; (2Z)-3-(carbamoylamino)prop-2-enoate; (2Z)-3-aminoprop-2-enoate; (2Z)-3-(carbamoylamino)prop-2-eneperoxoic acid; (2Z)-3-aminoprop-2-eneperoxoic acid; (2R)-2-azaniumyl-4-{[(2R)-2-azaniumyl-2-carboxylatoethyl]sulfanyl}butanoate.
Boundary reactions, cytosol, leaves the system: 2-Octaprenyl-6-methoxy-1,4-benzoquinone; 2-Dehydro-3-deoxy-D-galactonate 6-phosphate; galacturonate; Oxidized-flavodoxins; Reduced-flavodoxins; Gcv-H; N(6)-octanoyl-L-lysine residue; (R)-Allantoin; 2-Oxo-6-aminocaproate; delta1-Piperideine-2-carboxylate; L-2-Amino-6-oxopimelate; Mg; 2-Amino-3-carboxymuconate semialdehyde; Formaldehyde; 5-Aminopentanoate; DNA; Protein; mRNA; Cl-; Co2+; Stearoylcardiolipin (B. subtilis); core oligosaccharide lipid A; Dimethylbenzimidazole; H+; ATP; ADP; H2O; Phosphate; 1,3-Propanediol; 3-Hydroxypropanal; Gulonate; 3-Dehydro-L-gulonate; D-arabino-6-Phospho-hex-3-ulose; 5-Aminopentanamide; 3-Sulfinoalanine; 3-Sulfinopyruvate; D-Aspartate; (E)-Cinnamate; D-methylmalonyl-CoA; Allantoate; Ureidoglycine; L-Fuculose; L-Fuculose1-phosphate; Salicylaldehyde; SALC; 6-O-phosphonato-beta-D-fructofuranose; 1,2-Dihydroxycyclohexa-3,5-diene-1-carboxylate; GLCN; D-Xylonolactone; Ribose 1-phosphate; cis-1,2-dihydroxybenzoate; alpha-D-Ribose 5-phosphate; L-Pipecolate; delta1-Piperideine-6-L-carboxylate; Glutaconyl-1-CoA; Thymine; deoxyribose-1-phosphate; L-Iditol; L-Sorbose; Dulcose; Ureidoglycolate; 4-Hydroxybutanoate; 4-Hydroxybutyryl-CoA; N-formyl-L-glutamate; Butanoylphosphate; N-Formyl-L-glutamate; GLUM; 4-Hydroxyphenylacetaldehyde; Benzaldehyde; PLCT; 2-Hydroxyglutarate; 2-Hydroxyglutaryl-CoA; deoxyribose 1-phosphate; (2S)-2-hydroxy-2-methyl-3-oxobutanoate; (1S,2S)-2-hydroxy-1-methylpropane-1,2,3-tricarboxylate; D-Citramalate; Citraconate; 2-Amino-acetoacetate; [Pyruvate kinase] phosphate; [Pyruvate kinase]; (1E)-1-methylprop-1-ene-1,2,3-tricarboxylate; alpha-D-Galactose; 5-Oxopentanoate; Glutarate; L-2-Aminoadipate; 2-Oxoadipate; Muconolactone; 1-O-phosphonato-D-mannitol; D-Mannitol; cis,cis-Muconate; gamma-glutamyl-putrescine; gamma-glutamyl-gamma-butyraldehyde; Dimethylglycine; Sarcosine; alpha,omega-Diamine; omega-Aminoaldehyde; 5-Formiminotetrahydrofolate; (4S,5S)-4,5-Dihydroxy-2,6-dioxohexanoate; Butanal; DKDI; 5-Deoxy glucuronic acid; D-Lysine; gamma-L-Glutamylputrescine; L-Rhamnonate; 2-Dehydro-3-deoxy-L-rhamnonate; 3'-AMP; (+/-)-trans-Acenaphthene-1,2-diol; Acenaphthoquinone; Cadaverine; Hydrouracil; D-Xylono-1,4-lactone; (2R,3S,4R)-2,3,4,5-tetrahydroxypentanoate; L-Rhamnofuranose; L-Rhamno-1,4-lactone; D-Galactono-1,4-lactone; Lactose-6-phosphate; 6-Phospho-D-galactose; 2,5-Dioxopentanoate; cis-1,2-Dihydronaphthalene-1,2-diol; 1,2-Naphthalenediol; 2-Dehydro-3-deoxy-D-galactonate; 3-Ureidopropanoate; Naphthalene; [Isocitrate dehydrogenase (NADP+)]; [Isocitrate dehydrogenase (NADP+)] phosphate.
Boundary reactions, extracellular, leaves the system: H+; Fumarate; Succinate; Pb; PPi; L-Proline; Na+; Cd2+; Cbl; Inosine; L-Glutamate; Cytidine; Ca2+; Cu2+; Thymidine; (R)-3-Hydroxybutanoate; NH3; Ni2+; K+; Glycerol; Phosphate; Deoxyadenosine; Uridine; Palmitate; D-Glucose; Deoxycytidine; Carnitine; Xylose; L-Aspartate; L-Alanine; XAN; Allantoin; Heme; D-Alanine; Galactose; Cytosine; Glycine; Thiamin; Acetoacetate; Butyrate; L-Lactate; Zn2+; Sulfate; BET; Myristic acid; Mn2+; Guanosine; Hg2+; Vitamin B12; Choline; Uracil; ocdca; Adenine; Calomide; H2O; Mg; fe3; O2; Methanol; CO2; Enterobactin; Fe-enterochlin.